Pentose and glucuronate interconversions in Gardnerella vaginalis
Subsystem of 2702.178 (emmamglass/Gardnerella_Pangenome), a genome-scale metabolic model of Gardnerella vaginalis. It holds 6 reactions and 6 genes.
The model file names no subsystems; reactions are grouped by the subsystem or pathway that their identifiers have in BiGG, VMH, KEGG or MetaCyc, so a group may be only a fragment of its pathway.
Gene identifiers with a prefix, such as gvh:HMPREF9231_0746, appear to be sequence matches in KEGG and can belong to other species.

reaction | equation | compartment | EC | gene rule | PMID
rxn38117_c: GALU | UTP + Glucose-1-phosphate <-> UDP-glucose + PPi | cytosol | 2.7.7.9 | gvh:HMPREF9231_0746 | -
rxn15219_c: ATP:D-ribulose 5-phosphotransferase | alpha-D-Ribulose + ATP <-> ADP + H+ + D-Ribulose5-phosphate | cytosol | 2.7.1.16 | lpl:lp_3556 | -
rxn15245_c: L-Arabinose aldose-ketose-isomerase | alpha-L-Arabinose <-> L-Ribulose | cytosol | 5.3.1.4 | gvh:HMPREF9231_1181 | -
rxn01763_c: ATP:L-ribulose 5-phosphotransferase | L-Ribulose + ATP <-> L-ribulose-5-phosphate + ADP + H+ | cytosol | 2.7.1.16 | lpl:lp_3556 | -
rxn04082_c: L-ribulose-5-phosphate 4-epimerase | L-ribulose-5-phosphate <-> D-Xylulose5-phosphate | cytosol | 5.1.3.4 | gvh:HMPREF9231_1182 | -
rxn01306_c: 2-Dehydro-3-Deoxy-D-Pentonate Glycolaldehyde-Lyase (Pyruvate-Forming) | 2-Dehydro-3-deoxy-D-xylonate <-> Pyruvate + Glycolaldehyde | cytosol | 4.1.2.28 | est:DN752_12410 or gvh:HMPREF9231_0874 | -

Genes: gvh:HMPREF9231_0746, lpl:lp_3556, gvh:HMPREF9231_1181, est:DN752_12410, gvh:HMPREF9231_0874, gvh:HMPREF9231_1182